One subsystem of AGORA2 Streptococcus thermophilus JIM 8232, a genome-scale metabolic model of Streptococcus thermophilus JIM 8232, version 2.01: 5 reactions and 3 genes.

reaction | equation | compartment | EC | gene rule | PMID
Chloramphenicol Microbiota nitroreduction | Chloramphenicol + proton + Nicotinamide adenine dinucleotide phosphate - reduced ⇌ Water + Nicotinamide adenine dinucleotide phosphate + Nitrosochloramphenicol | cytosol | - | 1051074.3.1369.peg | -
Clonazepam Microbiota nitroreduction | Clonazepam + 3 proton + 3 Nicotinamide adenine dinucleotide phosphate - reduced ⇌ 7-Aminoclonazepam + 2 Water + 3 Nicotinamide adenine dinucleotide phosphate | cytosol | - | 1051074.3.1369.peg | -
Cytidine Deaminase (Gemcitabine) | Gemcitabine + Water + proton → 2,2-Difluorodeoxyuridine + Ammonium | cytosol | - | 1051074.3.861.peg | -
B-Galactosidase (Lactulose), Extracellular | Water + Lactulose → D-Fructose + D-Galactose | extracellular space | - | 1051074.3.1407_8.peg | -
Nitrazepam Microbiota nitroreduction | 3 proton + 3 Nicotinamide adenine dinucleotide phosphate - reduced + Nitrazepam, Benzalin, Neozepam ⇌ 7-Amino Nitrozepam + 2 Water + 3 Nicotinamide adenine dinucleotide phosphate | cytosol | - | 1051074.3.1369.peg | -

Subsystem: Drug metabolism